Arabidopsis (sysbiolux/ISB705MetabolicNetworkModeling): Taurine and hypotaurine metabolism
Organism: Arabidopsis thaliana
3 reactions and 1 gene.
The model file names no subsystems; reactions are grouped by the subsystem or pathway that their identifiers have in BiGG, VMH, KEGG or MetaCyc, so a group may be only a fragment of its pathway.

1. glutamate decarboxylase 2 (GAD 2)
   L-Cysteate => CO2 + Taurine

2. gamma-glutamyltranspeptidase family protein
   (5-L-Glutamyl)-peptide + Taurine => 5-L-Glutamyl-taurine + Peptide
   Genes: GGT1 [AT4G39640]

3. glutamate decarboxylase 2 (GAD 2)
   3-Sulfino-L-alanine => CO2 + Hypotaurine